AGORA 1.03 Eubacterium limosum KIST612: Arginine and proline metabolism
Organism: Eubacterium limosum KIST612
21 reactions and 27 genes.

- 1-Pyrroline-4-hydroxy-2-carboxylate + H2O + H+ ⇌ 2,5-Dioxopentanoate + Ammonium in the cytosol. 1-Pyrroline-4-hydroxy-2-carboxylate aminohydrolase (decyclizing), encoded by g.3647.peg.1807.
- N(2)-acetyl-L-ornithine + 2-Oxoglutarate ⇌ 2-acetamido-5-oxopentanoate + L-glutamate(1-) in the cytosol. acetylornithine transaminase (EC 2.6.1.11), encoded by 903814.3.peg.2009.
- ATP + L-glutamate(1-) → ADP + L-Glutamate 5-phosphate in the cytosol. glutamate 5-kinase (EC 2.7.2.11), encoded by 903814.3.peg.1892.
- L-Glutamate 5-phosphate + H+ + NADPH ⇌ L-Glutamate 5-semialdehyde + NADP+ + phosphate in the cytosol. Glutamate-5-semialdehyde dehydrogenase, reversible, encoded by 903814.3.peg.598.
- N(2)-acetyl-L-ornithine + L-glutamate(1-) ⇌ N-acetyl-L-glutamate(2-) + Ornithine in the cytosol. ornithine transacetylase (EC 2.3.1.35), encoded by 903814.3.peg.2007 or 903814.3.peg.2255 or 903814.3.peg.283 or 903814.3.peg.3632.
- N-acetyl-L-glutamate(2-) + ATP → N-acetyl-L-gamma-glutamyl phosphate(3-) + ADP in the cytosol. acetylglutamate kinase (EC 2.7.2.8), encoded by 903814.3.peg.2008.
- Ornithine → Ammonium + L-proline in the cytosol. ornithine cyclodeaminase (EC 4.3.1.12), encoded by 903814.3.peg.3403.
- NADP+ + L-proline ⇌ 1-Pyrroline-5-carboxylate + 2 H+ + NADPH in the cytosol. L-ProlineNADP+ 5-oxidoreductase, encoded by 903814.3.peg.946.
- NAD+ + L-proline → 1-Pyrroline-5-carboxylate + 2 H+ + NADH in the cytosol. L-ProlineNAD+ 5-Oxidoreductase (EC 1.5.1.2, 1.5.99.8), encoded by g.3647.peg.4155.
- L-argininium(1+) + H2O → L-citrulline + Ammonium in the cytosol. Arginine deiminase, encoded by g.3647.peg.3710 or g.3647.peg.3710.
- L-argininium(1+) + H+ → agmatinium(2+) + CO2 in the cytosol. arginine decarboxylase (EC 4.1.1.19), encoded by g.3647.peg.3235.
- ATP + CO2 + Ammonium → ADP + Carbamoyl phosphate + 2 H+ in the cytosol. Carbamate kinase, encoded by g.3647.peg.1068.
- N(2)-acetyl-L-ornithine + Carbamoyl phosphate → N-Acetyl-L-citrulline + phosphate in the cytosol. N-acetylornithine carbamoyltransferase, encoded by 903814.3.peg.2254 or 903814.3.peg.556.
- 2-Oxoglutarate + erythro-4-hydroxy-L-glutamate(1-) → 4-hydroxy-2-oxoglutarate(2-) + L-glutamate(1-) in the cytosol. L-Erythro-4-Hydroxyglutamate:2-Oxoglutarate Aminotransferase (EC 2.6.1.23), encoded by g.3647.peg.244 or g.3647.peg.457 or g.3647.peg.879 or g.3647.peg.127 or g.3647.peg.1235.
- gamma-glutamyl-gamma-butyraldehyde + H2O + NADP+ ⇌ gamma-glutamyl-gamma aminobutyric acid + 2 H+ + NADPH in the cytosol. gamma-glutamyl-gamma aminobutyric acid dehydrogenase (EC 1.2.1.-), encoded by g.3647.peg.2587.
- gamma-glutamyl-gamma-butyraldehyde + H2O + NAD+ ⇌ gamma-glutamyl-gamma aminobutyric acid + 2 H+ + NADH in the cytosol. Gamma-glutamyl-gamma aminobutyric acid dehydrogenase, NAD, encoded by g.3647.peg.2587.
- 5-Methylthioadenosine + H2O → 5-Methylthio-D-ribose + Adenine in the cytosol. methylthioadenosine nucleosidase (EC 3.2.2.16, 3.2.2.9), encoded by g.3647.peg.3348 and g.3647.peg.3348.
- 5-Methylthio-D-ribose + ATP → 5-Methylthio-5-deoxy-D-ribose 1-phosphate + ADP + H+ in the cytosol. 5-methylthioribose kinase (EC 2.7.1.100), encoded by g.3647.peg.1394.
- 5-Methylthio-5-deoxy-D-ribose 1-phosphate ⇌ 5-Methylthio-5-deoxy-D-ribulose 1-phosphate in the cytosol. 5-Methylthioribose-1-Phosphate Isomerase (EC 5.3.1.23), encoded by g.3647.peg.3085.
- 5-Methylthioadenosine + phosphate → 5-Methylthio-5-deoxy-D-ribose 1-phosphate + Adenine in the cytosol. 5-Methylthioadenosine Phosphorylase (EC 2.4.2.28), encoded by g.3647.peg.3231.
- 2 H2O + 2 H+ + N2-Succinyl-L-arginine → CO2 + 2 Ammonium + N2-Succinyl-L-ornithine in the cytosol. Succinylarginine dihydrolase (EC 3.5.3.23), encoded by g.3647.peg.3710.

Genes: g.3647.peg.1807, 903814.3.peg.2008, 903814.3.peg.2254, 903814.3.peg.556, 903814.3.peg.2009, g.3647.peg.3710, g.3647.peg.3235, g.3647.peg.1068, g.3647.peg.244, g.3647.peg.457, g.3647.peg.879, g.3647.peg.127, g.3647.peg.1235, 903814.3.peg.598, g.3647.peg.2587, 903814.3.peg.1892, g.3647.peg.3348, g.3647.peg.3231, g.3647.peg.3085, g.3647.peg.1394, 903814.3.peg.3403, 903814.3.peg.2007, 903814.3.peg.2255, 903814.3.peg.283, 903814.3.peg.3632, 903814.3.peg.946, g.3647.peg.4155